Inorganic Ion Transport and Metabolism in an organism or community that the file does not name
Subsystem of SRR9205813.asm1 (Gibbons-Lab/2021_microbiome_course_data), a genome-scale metabolic model of an organism or community that the file does not name. It holds 47 reactions and 53 genes.
The model file names no subsystems; reactions are grouped by the subsystem or pathway that their identifiers have in BiGG, VMH, KEGG or MetaCyc, so a group may be only a fragment of its pathway.

- Calcium [cytosol] + Sodium [periplasm] <=> Calcium [periplasm] + Sodium [cytosol]. Calcium / sodium antiporter (1:1), encoded by k141_16_81.
- ATP [cytosol] + Copper [cytosol] + H2O [cytosol] => ADP [cytosol] + Copper [periplasm] + H+ [cytosol] + Phosphate [cytosol]. Copper (Cu+2) ABC transporter (periplasm) (EC 3.6.3.4), encoded by k141_0_168 or k141_73_309.
- ATP [cytosol] + Fe2+ [periplasm] + H2O [cytosol] => ADP [cytosol] + Fe2+ [cytosol] + H+ [cytosol] + Phosphate [cytosol]. Iron (II) transport via ABC system (periplasm), encoded by k141_0_104.
- 4 Fe2+ + 4 H+ + O2 => 4 Iron (Fe3+) + 2 H2O in the cytosol. Ferroxidase (EC 1.16.3.1), encoded by k141_0_134.
- Fe2+ [periplasm] + H+ [periplasm] => Fe2+ [cytosol] + H+ [cytosol]. Iron (II) transport in via proton symport (periplasm), encoded by k141_82_29.
- ATP [cytosol] + Fe(III)dicitrate [periplasm] + H2O [cytosol] => ADP [cytosol] + 2 Citrate [cytosol] + Iron (Fe3+) [cytosol] + H+ [cytosol] + Phosphate [cytosol]. Iron transport from ferric-dicitrate via ABC system (periplasm), encoded by k141_22_70 or k141_71_6 or (k141_0_236 and k141_73_501).
- ATP [cytosol] + Fe-enterobactin [periplasm] + H2O [cytosol] => ADP [cytosol] + Fe-enterobactin [cytosol] + H+ [cytosol] + Phosphate [cytosol]. Fe-enterobactin transport via ABC system (periplasm) (EC 3.6.3.34), encoded by k141_0_236 and k141_73_501.
- 2 Fe-enterobactin + NADPH => 2 Enterochelin + 2 Fe2+ + H+ + NADP+ in the cytosol. Fe-enterobactin reduction via nadph, no gene assigned.
- Enterochelin [periplasm] + H+ [periplasm] => Enterochelin [extracellular space] + H+ [cytosol]. Enterochelin transport (secretion periplasm), no gene assigned.
- 4 Fe2+ + 4 H+ + O2 => 4 Iron (Fe3+) + 2 H2O in the periplasm. Ferroxidase (EC 1.16.3.1), no gene assigned.
- ATP [cytosol] + Iron (Fe3+) [periplasm] + H2O [cytosol] => ADP [cytosol] + Iron (Fe3+) [cytosol] + H+ [cytosol] + Phosphate [cytosol]. Iron (III) transport via ABC system (periplasm to cytoplasm) (EC 3.6.3.30), encoded by k141_68_130.
- ATP [cytosol] + H2O [cytosol] + Mercury charged 2 [cytosol] => ADP [cytosol] + H+ [cytosol] + Mercury charged 2 [periplasm] + Phosphate [cytosol]. Mercury (Hg+2) ABC transporter (periplasm), encoded by k141_0_168.
- Magnesium [periplasm] => Magnesium [cytosol]. Magnesium (+2) transport in via diffusion, encoded by k141_21_184.
- ATP [cytosol] + H2O [cytosol] + Magnesium [periplasm] => ADP [cytosol] + H+ [cytosol] + Magnesium [cytosol] + Phosphate [cytosol]. Magnesium (Mg+2) ABC transporter (ubtake, periplasm) (EC 3.6.3.2), encoded by k141_45_19 or k141_80_15 or (k141_21_184 and k141_62_121).
- 2 H+ [periplasm] + Sodium [cytosol] => 2 H+ [cytosol] + Sodium [periplasm]. Sodium proton antiporter (H:NA is 2) (periplasm), encoded by k141_82_22.
- H+ [periplasm] + Sodium [cytosol] => H+ [cytosol] + Sodium [periplasm]. Sodium transport out via proton antiport (cytoplasm to periplasm), encoded by k141_0_111 or k141_22_207 or k141_38_119 or k141_43_10 or k141_62_88.
- Ammonium [periplasm] <=> Ammonium [cytosol]. Ammonia reversible transport (periplasm), spontaneous (no gene).
- O2 [periplasm] <=> O2 [cytosol]. O2 transport via diffusion (periplasm), spontaneous (no gene).
- Phosphate [cytosol] => Phosphate [periplasm]. Phosphate export via facillated diffusion (periplasm), encoded by k141_80_18.
- ATP [cytosol] + H2O [cytosol] + Phosphate [periplasm] => ADP [cytosol] + H+ [cytosol] + 2 Phosphate [cytosol]. Phosphate transport via ABC system (uptake, periplasm) (EC 3.6.3.27), encoded by k141_68_19 and k141_68_20 and k141_68_21.
- ATP [cytosol] + H2O [cytosol] + Salmochelin-S4-Fe-III [periplasm] => ADP [cytosol] + H+ [cytosol] + Phosphate [cytosol] + Salmochelin-S4-Fe-III [cytosol]. Salmochelin S4 Fe III transport via ABC system periplasm, encoded by k141_0_236 and k141_73_501.
- Reduced FMN + 2 Salmochelin-S4-Fe-III => 2 Fe2+ + FMN C17H19N4O9P + 4 H+ + 2 Salmochelin-S4 in the cytosol. Salmochelin S4 Fe III reduction Fe III unloading, no gene assigned.
- H+ [periplasm] + Salmochelin-S4 [periplasm] => H+ [cytosol] + Salmochelin-S4 [extracellular space]. Salmochelin S4 transport secretion periplasm, no gene assigned.
- Selenite [extracellular space] <=> Selenite [cytosol]. Selenite transport via diffusion, cytosol, no gene assigned.
- 2 H+ [periplasm] + Selenate [periplasm] => 2 H+ [cytosol] + Selenate [cytosol]. Selenate transport via proton symport (periplasm), encoded by k141_73_322.
- H+ [periplasm] + Sulfate [periplasm] => H+ [cytosol] + Sulfate [cytosol]. Sulfate transport in via proton symport (periplasm to cytoplasm), encoded by k141_16_17.
- ATP [cytosol] + H2O [cytosol] + Sulfate [periplasm] => ADP [cytosol] + H+ [cytosol] + Phosphate [cytosol] + Sulfate [cytosol]. Sulfate transport via ABC system (periplasm) (EC 3.6.3.25), encoded by k141_22_41 or k141_54_39 or k141_58_62 or k141_68_20 or k141_73_322 or k141_73_465 or (k141_22_41 and k141_68_20).
- ATP [cytosol] + H2O [cytosol] + Thiosulfate [periplasm] => ADP [cytosol] + H+ [cytosol] + Phosphate [cytosol] + Thiosulfate [cytosol]. Thiosulfate transport via ABC system (periplasm) (EC 3.6.3.25), encoded by k141_58_62 or k141_73_322 or k141_73_465.
- ATP [cytosol] + Cadmium [cytosol] + H2O [cytosol] => ADP [cytosol] + Cadmium [periplasm] + H+ [cytosol] + Phosphate [cytosol]. Cadmium (Cd+2) ABC transporter (periplasm) (EC 3.6.3.3, 3.6.3.46), encoded by k141_0_168.
- Cadmium [periplasm] => Cadmium [cytosol]. Cadmium (+2) transport in via permease (no H+), no gene assigned.
- Cadmium [cytosol] + H+ [periplasm] => Cadmium [periplasm] + H+ [cytosol]. Cadmium (Cd+2) transport out via proton antiport (periplasm), encoded by k141_82_151.
- 2 Chloride [cytosol] + H+ [periplasm] => 2 Chloride [periplasm] + H+ [cytosol]. Chloride transport out via proton antiport (2:1) (periplasm), encoded by k141_0_216 or k141_62_414.
- Chloride [periplasm] => Chloride [cytosol]. Chloride ion transport in via diffusion (periplasm), no gene assigned.
- ATP [cytosol] + Co2+ [cytosol] + H2O [cytosol] => ADP [cytosol] + Co2+ [periplasm] + H+ [cytosol] + Phosphate [cytosol]. Cobalt (Co+2) ABC transporter (periplasm), encoded by k141_0_168 or k141_13_30.
- ATP [cytosol] + Co2+ [periplasm] + H2O [cytosol] => ADP [cytosol] + Co2+ [cytosol] + H+ [cytosol] + Phosphate [cytosol]. Cobalt II transport via ABC system periplasm I, encoded by k141_13_30 or k141_22_70.
- Co2+ [cytosol] + H+ [periplasm] => Co2+ [periplasm] + H+ [cytosol]. Cobalt (Co+2) transport out via proton antiport (periplasm), encoded by k141_82_151.
- ATP [cytosol] + H2O [cytosol] + Potassium [periplasm] => ADP [cytosol] + H+ [cytosol] + Potassium [cytosol] + Phosphate [cytosol]. Potassium ABC transporter (periplasm) (EC 3.6.3.10, 3.6.3.12), encoded by (k141_21_1 and k141_38_2) or (k141_21_1 and k141_21_2 and k141_38_2) or (k141_21_1 and k141_21_2 and k141_21_4 and k141_38_2).
- H+ [periplasm] + Potassium [cytosol] => H+ [cytosol] + Potassium [periplasm]. Potassium transport out via proton antiport (periplasm), encoded by k141_0_158 or k141_21_260 or k141_22_207 or k141_43_10 or k141_62_88 or k141_73_456.
- H+ [periplasm] + Potassium [periplasm] => H+ [cytosol] + Potassium [cytosol]. Potassium transport in via proton symport (periplasm), encoded by k141_0_213 or k141_21_269 or k141_22_209 or k141_62_118 or (k141_21_270 and k141_22_209).
- H+ [periplasm] + Manganese [cytosol] => H+ [cytosol] + Manganese [periplasm]. Manganese (Mn+2) transport out via proton antiport (periplasm), encoded by k141_82_151.
- ATP [cytosol] + H2O [cytosol] + Manganese [periplasm] => ADP [cytosol] + H+ [cytosol] + Manganese [cytosol] + Phosphate [cytosol]. Manganese Mn2 transport via ABC system periplasm (EC 3.6.3.35), encoded by k141_13_30 or k141_13_35 or k141_21_134 or (k141_21_134 and k141_71_6).
- ATP [cytosol] + H2O [cytosol] + Nickel [cytosol] => ADP [cytosol] + H+ [cytosol] + Nickel [periplasm] + Phosphate [cytosol]. Nickle (Ni+2) ABC transporter (periplasm) (EC 3.6.3.24), encoded by k141_0_168.
- ATP [cytosol] + H2O [cytosol] + Nickel [periplasm] => ADP [cytosol] + H+ [cytosol] + Nickel [cytosol] + Phosphate [cytosol]. Nickel transport via ABC system (uptake, periplasm) (EC 3.6.3.24), encoded by k141_13_30 or k141_38_276 or k141_45_19.
- H+ [periplasm] + Nickel [cytosol] => H+ [cytosol] + Nickel [periplasm]. Nickle (Ni+2) transport out via proton antiport (periplasm), encoded by k141_82_151.
- ATP [cytosol] + H2O [cytosol] + Zinc [cytosol] => ADP [cytosol] + H+ [cytosol] + Phosphate [cytosol] + Zinc [periplasm]. Zinc (Zn+2) ABC transporter, efflux (periplasm) (EC 3.6.3.5), encoded by k141_0_168.
- ATP [cytosol] + H2O [cytosol] + Zinc [periplasm] => ADP [cytosol] + H+ [cytosol] + Phosphate [cytosol] + Zinc [cytosol]. Zinc (Zn+2) transport via ABC system (periplasm) (EC 3.6.3.5), encoded by k141_13_30 or k141_15_33 or k141_73_266 or (k141_13_13 and k141_21_134) or (k141_15_33 and k141_21_134) or (k141_21_134 and k141_71_6) or (k141_21_134 and k141_73_266).
- H+ [periplasm] + Zinc [cytosol] => H+ [cytosol] + Zinc [periplasm]. Zinc (Zn+2) transport out via proton antiport (periplasm), encoded by k141_82_151.

Genes: k141_16_81, k141_0_168, k141_82_151, k141_0_216, k141_62_414, k141_13_30, k141_73_309, k141_22_70, k141_0_104, k141_82_29, k141_71_6, k141_0_236, k141_73_501, k141_68_130, k141_0_134, k141_21_1, k141_38_2, k141_21_2, k141_21_4, k141_0_213, k141_21_269, k141_22_209, k141_62_118, k141_21_270, k141_0_158, k141_21_260, k141_22_207, k141_43_10, k141_62_88, k141_73_456, k141_21_184, k141_45_19, k141_80_15, k141_62_121, k141_13_35, k141_21_134, k141_82_22, k141_0_111, k141_38_119, k141_38_276, k141_80_18, k141_68_19, k141_68_20, k141_68_21, k141_73_322, k141_16_17, k141_22_41, k141_54_39, k141_58_62, k141_73_465, k141_15_33, k141_73_266, k141_13_13